One subsystem of AGORA2 Enterococcus faecalis T14, a genome-scale metabolic model of Enterococcus faecalis T14, version 2.01: 3 reactions.

- 2 Water + Kestose (2 fru, 1 glc inulin-type fructo-oligosaccharide) -> 2 D-Fructose + D-glucose in the extracellular space. Beta-2-1 fructan degradation, extracellular (EC 3.2.1.65), no gene assigned.
- 4 Water + Kestopentaose (4 fru, 1 glc inulin-type fructo-oligosaccharide) -> 4 D-Fructose + D-glucose in the extracellular space. Beta-2-1 fructan degradation, extracellular (EC 3.2.1.65), no gene assigned.
- 3 Water + Kestotetraose (3 fru, 1 glc inulin-type fructo-oligosaccharide) -> 3 D-Fructose + D-glucose in the extracellular space. Beta-2-1 fructan degradation, extracellular (EC 3.2.1.65), no gene assigned.

Subsystem: Plant polysaccharide degradation